S-Adenosyl-L-Methionine Biosynthesis (SMP0428025)

Organism: Bacteroides xylanisolvens SD CC 2a
Category: Metabolite Pathway / Metabolic
Propagated by homology from SMP0000857

Summary
S-adenosyl-L-methionine biosynthesis(SAM) is synthesized in the cytosol of the cell from L-methionine and ATP. This reaction is catalyzed by methionine adenosyltransferase. L methione is taken up from the environment through a complex reaction coupled transport and then proceeds too synthesize the s adenosylmethionine through a adenosylmethionine synthase. S-adenosylmethionine then interacts with a hydrogen ion through an adenosylmethionine decarboxylase resulting in a carbon dioxide and a S-adenosyl 3-methioninamine. This compound interacts with a putrescine through a spermidine synthase resulting in a spermidine, a hydrogen ion and a S-methyl-5'-thioadenosine. The latter compound is degraded by interacting with a water molecule through a 5' methylthioadenosine nucleosidase resulting in an adenine and a S-methylthioribose which is then release into the environment